L-valine degradation I in an organism that the file does not name
Subsystem of Halo_GEM_v1.1 (Halo-GEM), a genome-scale metabolic model of an organism that the file does not name. It holds 4 reactions and 5 genes.

1. 3-hydroxyisobutyrate dehydrogenase (3-HYDROXYISOBUTYRATE-DEHYDROGENASE-RXN), EC 1.1.1.31
   (S)-3-hydroxy-isobutanoate + NAD+ -> (S)-methylmalonate-semialdehyde + NADH + H+  (cytosol)
   Genes: TD01GL002193

2. methylmalonate-semialdehyde dehydrogenase (RXN-11213), EC 1.2.1.27
   (S)-methylmalonate-semialdehyde + CoA + H2O + NAD+ -> hydrogencarbonate + NADH + Propanoyl-CoA + H+  (cytosol)
   Genes: TD01GL002757

3. enoyl-CoA hydratase;3-hydroxy-isobutyryl-CoA hydro-lyase (METHYLACYLYLCOA-HYDROXY-RXN), EC 4.2.1.17
   (S)-3-hydroxy-isobutanoyl-CoA <-> H2O + methylacrylyl-CoA  (cytosol)
   Genes: TD01GL002194

4. 2-oxoisovalerate dehydrogenase;3-methyl-2-oxobutanoate dehydrogenase (1.2.1.25-RXN), EC 1.2.1.25
   3-Methyl-2-oxobutanoate + CoA + NAD+ -> CO2 + isobutanoyl-CoA + NADH  (cytosol)
   Genes: TD01GL001060 or TD01GL000554